Nostoc-punctiforme (paromita98/RECONSTRUCTION-OF-GENOME-SCALE-METABOLIC-MODEL): L-valine degradation III (oxidative Stickland reaction)
Organism: Nostoc punctiforme
3 reactions.

1. L-Leucine:2-oxoglutarate aminotransferase (rxn00806_c0), EC 2.6.1.42
   2-Oxoglutarate + L-Leucine <-> L-Glutamate + 4MOP  (cytosol)

2. L-Valine:2-oxoglutarate aminotransferase (rxn00903_c0), EC 2.6.1.42
   2-Oxoglutarate + L-Valine <-> L-Glutamate + 3-Methyl-2-oxobutanoate  (cytosol)

3. L-Isoleucine:2-oxoglutarate aminotransferase (rxn01575_c0), EC 2.6.1.42
   2-Oxoglutarate + L-Isoleucine <-> L-Glutamate + 3MOP  (cytosol)